Automatically generated from KEGG database (eljungqvist/eciGEL): Fructose and mannose metabolism
Organism: an organism or community that the file does not name
14 reactions and 6 genes.

reaction | equation | compartment | EC | gene rule | PMID
R03942: L-rhamnofuranose:NAD+ 1-oxidoreductase | NAD+ + L-Rhamnofuranose + 0.0127676 prot_AKU27672.1 -> NADH + H+ + L-Rhamnono-1,4-lactone | cytosol | 1.1.1.173 | IB49_16180 | -
R10788: L-rhamnose:NADP+ 1-oxidoreductase | NADP+ + L-Rhamnose + 0.0692033 prot_AKU27672.1 -> NADPH + H+ + L-Rhamnono-1,4-lactone | cytosol | 1.1.1.377, 1.1.1.378 | IB49_16180 | -
R10995: L-rhamnose:NAD+ 1-oxidoreductase | NAD+ + L-Rhamnose + 0.386003 prot_AKU27672.1 -> NADH + H+ + L-Rhamnono-1,4-lactone | cytosol | 1.1.1.378 | IB49_16180 | -
R00878: alpha-D-Glucose aldose-ketose-isomerase | alpha-D-Glucose + 0.244631 prot_AKU25367.1 -> D-Fructose | cytosol | 5.3.1.5 | IB49_01375 | -
R00878_REV: alpha-D-Glucose aldose-ketose-isomerase (reversible) | D-Fructose + 0.590742 prot_AKU25367.1 -> alpha-D-Glucose | cytosol | 5.3.1.5 | IB49_01375 | -
R02568: D-fructose 1-phosphate D-glyceraldehyde-3-phosphate-lyase | D-Fructose 1-phosphate + 1.65191 prot_AKU26644.1 -> Glycerone phosphate + D-Glyceraldehyde | cytosol | 4.1.2.13 | IB49_09485 | -
R02568_REV: D-fructose 1-phosphate D-glyceraldehyde-3-phosphate-lyase (reversible) | Glycerone phosphate + D-Glyceraldehyde + 0.755223 prot_AKU26644.1 -> D-Fructose 1-phosphate | cytosol | 4.1.2.13 | IB49_09485 | -
R09030: D-allose-6-phosphate aldose-ketose-isomerase | D-Allose 6-phosphate + 0.00936634 prot_AKU26629.1 -> D-Allulose 6-phosphate | cytosol | 5.3.1.6 | IB49_09400 | -
R09030_REV: D-allose-6-phosphate aldose-ketose-isomerase (reversible) | D-Allulose 6-phosphate + 0.0700197 prot_AKU26629.1 -> D-Allose 6-phosphate | cytosol | 5.3.1.6 | IB49_09400 | -
R10690 | NAD+ + 2-Dehydro-3-deoxy-L-fuconate + 0.257324 prot_AKU25230.1 -> NADH + H+ + 2,4-Diketo-3-deoxy-L-fuconate | cytosol | 1.1.1.- | IB49_00335 | -
R10690_REV: (reversible) | NADH + H+ + 2,4-Diketo-3-deoxy-L-fuconate + 0.0244831 prot_AKU25230.1 -> NAD+ + 2-Dehydro-3-deoxy-L-fuconate | cytosol | 1.1.1.- | IB49_00335 | -
R10691: L-2,4-diketo-3-deoxyrhamnoate hydrolase | H2O + 2,4-Diketo-3-deoxy-L-fuconate + 1.12231 prot_AKU27286.1 -> Pyruvate + H+ + (S)-Lactate | cytosol | 3.7.1.- | IB49_13750 | -
R11339_REV: 2-dehydro-3-deoxy-L-rhamnonate:NAD+ 4-oxidoreductase (reversible) | NADH + H+ + 2,4-Diketo-3-deoxy-L-fuconate + 0.0515851 prot_AKU27672.1 -> NAD+ + 2-Dehydro-3-deoxy-L-rhamnonate | cytosol | 1.1.1.401 | IB49_16180 | -
R11339: 2-dehydro-3-deoxy-L-rhamnonate:NAD+ 4-oxidoreductase | NAD+ + 2-Dehydro-3-deoxy-L-rhamnonate + 0.0416377 prot_AKU27672.1 -> NADH + H+ + 2,4-Diketo-3-deoxy-L-fuconate | cytosol | 1.1.1.401 | IB49_16180 | -

Genes: IB49_01375, IB49_09485, IB49_16180, IB49_09400, IB49_00335, IB49_13750